Nucleotide metabolism - Micrococcus porci
KEGG pathway mpor01232
Organism: Micrococcus porci (Prokaryotes > Bacteria > Actinomycetota > Micrococcus)
The steps and any description are KEGG's general ones. This genome's genes are matched to them by orthology.
Class: Pathway map

Deoxyribonucleotide biosynthesis, ADP/GDP/CDP/UDP => dATP/dGTP/dCTP/dUTP (module M00053, complete in this genome)
1) ADP => dADP. dADP + Thioredoxin disulfide + H2O <=> Thioredoxin + ADP (R02017, EC 1.17.4.1). Catalysed by ribonucleoside-diphosphate reductase alpha chain: nrdE (KW076_08785); ribonucleoside-diphosphate reductase beta chain: nrdF (KW076_08770).
2) dADP <=> dATP. ATP + dADP <=> ADP + dATP (R01137, EC 2.7.4.6). Catalysed by nucleoside-diphosphate kinase: ndk (KW076_09230).
3) New starting compound: GDP => dGDP. dGDP + Thioredoxin disulfide + H2O <=> GDP + Thioredoxin (R02019, EC 1.17.4.1). Catalysed by ribonucleoside-diphosphate reductase alpha chain: nrdE; ribonucleoside-diphosphate reductase beta chain: nrdF.
4) dGDP <=> dGTP. ATP + dGDP <=> ADP + dGTP (R01857, EC 2.7.4.6). Catalysed by nucleoside-diphosphate kinase: ndk.
5) New starting compound: CDP => dCDP. dCDP + Thioredoxin disulfide + H2O <=> Thioredoxin + CDP (R02024, EC 1.17.4.1). Catalysed by ribonucleoside-diphosphate reductase alpha chain: nrdE; ribonucleoside-diphosphate reductase beta chain: nrdF.
6) dCDP <=> dCTP. ATP + dCDP <=> ADP + dCTP (R02326, EC 2.7.4.6). Catalysed by nucleoside-diphosphate kinase: ndk.
7) New starting compound: UDP <=> dUDP. dUDP + Thioredoxin disulfide + H2O <=> Thioredoxin + UDP (R02018, EC 1.17.4.1). Catalysed by ribonucleoside-diphosphate reductase alpha chain: nrdE; ribonucleoside-diphosphate reductase beta chain: nrdF.
8) dUDP <=> dUTP. ATP + dUDP <=> ADP + dUTP (R02331, EC 2.7.4.6). Catalysed by nucleoside-diphosphate kinase: ndk.

Pyrimidine deoxyribonucleotide biosynthesis, UDP => dTTP (module M00938, complete in this genome)
1) UDP <=> dUDP. Reaction R02018 (nrdE, nrdF), as in step 7 of module M00053.
2) dUDP <=> dUTP. Reaction R02331 (ndk), as in step 8 of module M00053.
3) dUTP => dUMP. dUTP + H2O <=> dUMP + Diphosphate (R02100, EC 3.6.1.23). Catalysed by dUTP diphosphatase: dut (KW076_07470).
4) dUMP => dTMP. dUMP + 5,10-Methylenetetrahydrofolate <=> Dihydrofolate + dTMP (R02101, EC 2.1.1.45). Catalysed by thymidylate synthase: KW076_05290.
5) dTMP => dTDP. ATP + dTMP <=> ADP + dTDP (R02094, EC 2.7.4.9). Catalysed by dTMP kinase: tmk (KW076_00085).
6) dTDP <=> dTTP. ATP + dTDP <=> ADP + dTTP (R02093, EC 2.7.4.6). Catalysed by nucleoside-diphosphate kinase: ndk.

Guanine ribonucleotide biosynthesis, IMP => GDP,GTP (module M00050, complete in this genome)
1) IMP => Xanthosine 5'-phosphate. IMP + NAD+ + H2O <=> Xanthosine 5'-phosphate + NADH + H+ (R01130, EC 1.1.1.205). Catalysed by IMP dehydrogenase: guaB (KW076_05775), KW076_05780.
2) Xanthosine 5'-phosphate => GMP. ATP + Xanthosine 5'-phosphate + Ammonia <=> AMP + Diphosphate + GMP (R01230, EC 6.3.5.2). Catalysed by GMP synthase (glutamine-hydrolysing): KW076_00320, guaA (KW076_05795). Alternatively: ATP + Xanthosine 5'-phosphate + L-Glutamine + H2O <=> AMP + Diphosphate + GMP + L-Glutamate (R01231, EC 6.3.5.2). Catalysed by GMP synthase (glutamine-hydrolysing): KW076_00320, guaA.
3) GMP <=> GDP. ATP + GMP <=> ADP + GDP (R00332, EC 2.7.4.8). Catalysed by guanylate kinase: gmk (KW076_07780).
4) GDP <=> GTP. ATP + GDP <=> ADP + GTP (R00330, EC 2.7.4.6). Catalysed by nucleoside-diphosphate kinase: ndk.

Adenine ribonucleotide biosynthesis, IMP => ADP,ATP (module M00049, complete in this genome)
1) IMP => N6-(1,2-Dicarboxyethyl)-AMP. GTP + IMP + L-Aspartate <=> GDP + Orthophosphate + N6-(1,2-Dicarboxyethyl)-AMP (R01135, EC 6.3.4.4). Catalysed by adenylosuccinate synthase: KW076_00850.
2) N6-(1,2-Dicarboxyethyl)-AMP => AMP. N6-(1,2-Dicarboxyethyl)-AMP <=> Fumarate + AMP (R01083, EC 4.3.2.2). Catalysed by adenylosuccinate lyase: purB (KW076_03770).
3) AMP <=> ADP. ATP + AMP <=> 2 ADP (R00127, EC 2.7.4.3). Catalysed by adenylate kinase: KW076_05565.
4) ADP <=> ATP. ATP + NDP <=> ADP + Nucleoside triphosphate (R00331, EC 2.7.4.6). Catalysed by nucleoside-diphosphate kinase: ndk.

Adenine ribonucleotide degradation, AMP => Urate (module M00958, partly present)
1) AMP => IMP. Reaction R00181. No gene is listed for this step.
2) IMP => Inosine. IMP + H2O <=> Inosine + Orthophosphate (R01126, EC 3.1.3.5). Catalysed by 5'-nucleotidase: KW076_00120.
3) From the substrate of step 1: AMP => Adenosine. AMP + H2O <=> Adenosine + Orthophosphate (R00183, EC 3.1.3.5). Catalysed by 5'-nucleotidase: KW076_00120.
4) Adenosine => Inosine. Adenosine + H2O <=> Inosine + Ammonia (R01560, EC 3.5.4.4). Catalysed by adenosine deaminase: KW076_11930; purine-nucleoside/S-methyl-5'-thioadenosine phosphorylase / adenosine deaminase: KW076_07235.
5) Inosine <=> Hypoxanthine. Inosine + Orthophosphate <=> Hypoxanthine + alpha-D-Ribose 1-phosphate (R01863, EC 2.4.2.1). Catalysed by purine-nucleoside phosphorylase: KW076_11475; purine-nucleoside/S-methyl-5'-thioadenosine phosphorylase / adenosine deaminase: KW076_07235.
6) Hypoxanthine => Xanthine. Reaction R01768 or R01769. No gene is listed for this step.
7) Xanthine => Urate. Reaction R02103 or R02107. No gene is listed for this step.

Pyrimidine ribonucleotide biosynthesis, UMP => UDP/UTP,CDP/CTP (module M00052, partly present)
1) UMP <=> UDP. ATP + UMP <=> ADP + UDP (R00158, EC 2.7.4.22). Catalysed by uridylate kinase: pyrH (KW076_10890).
2) UDP <=> UTP. ATP + UDP <=> ADP + UTP (R00156, EC 2.7.4.6). Catalysed by nucleoside-diphosphate kinase: ndk.
3) UTP => CTP. Reaction R00571 or R00573. No gene is listed for this step.
4) CTP <=> CDP. ATP + CDP <=> ADP + CTP (R00570, EC 2.7.4.6). Catalysed by nucleoside-diphosphate kinase: ndk.

Guanine ribonucleotide degradation, GMP => Urate (module M00959, partly present)
1) GMP => Guanosine. GMP + H2O <=> Guanosine + Orthophosphate (R01227, EC 3.1.3.5). Catalysed by 5'-nucleotidase: KW076_00120.
2) Guanosine <=> Guanine. Guanosine + Orthophosphate <=> Guanine + alpha-D-Ribose 1-phosphate (R02147, EC 2.4.2.1). Catalysed by purine-nucleoside phosphorylase: KW076_11475; purine-nucleoside/S-methyl-5'-thioadenosine phosphorylase / adenosine deaminase: KW076_07235.
3) Guanine => Xanthine. Reaction R01676. No gene is listed for this step.
4) Xanthine => Urate. Reaction R02103 or R02107. No gene is listed for this step.

Further reactions
Adenine <=> AMP. AMP + Diphosphate <=> Adenine + 5-Phospho-alpha-D-ribose 1-diphosphate (R00190, EC 2.4.2.7). Catalysed by adenine phosphoribosyltransferase: KW076_09515.
Hypoxanthine => IMP. IMP + Diphosphate <=> Hypoxanthine + 5-Phospho-alpha-D-ribose 1-diphosphate (R01132, EC 2.4.2.8). Catalysed by hypoxanthine phosphoribosyltransferase: hpt (KW076_01315).
GMP => IMP. IMP + Ammonia + NADP+ <=> GMP + NADPH + H+ (R01134, EC 1.7.1.7). Catalysed by GMP reductase: KW076_10400.
dGTP => Deoxyguanosine. dGTP + H2O <=> Deoxyguanosine + Triphosphate (R01856, EC 3.1.5.1). Catalysed by dGTPase: KW076_11265.
dGMP => Deoxyguanosine. dGMP + H2O <=> Deoxyguanosine + Orthophosphate (R01968, EC 3.1.3.5). Catalysed by 5'-nucleotidase: KW076_00120.
Deoxyguanosine <=> Guanine. Deoxyguanosine + Orthophosphate <=> Guanine + 2-Deoxy-D-ribose 1-phosphate (R01969, EC 2.4.2.1). Catalysed by purine-nucleoside phosphorylase: KW076_11475.
Guanine => GMP. GMP + Diphosphate <=> Guanine + 5-Phospho-alpha-D-ribose 1-diphosphate (R01229, EC 2.4.2.8). Catalysed by hypoxanthine phosphoribosyltransferase: hpt.
dGMP <=> dGDP. ATP + dGMP <=> ADP + dGDP (R02090, EC 2.7.4.8). Catalysed by guanylate kinase: gmk.
Uracil => UMP. UMP + Diphosphate <=> Uracil + 5-Phospho-alpha-D-ribose 1-diphosphate (R00966, EC 2.4.2.9). Catalysed by uracil phosphoribosyltransferase: upp (KW076_00200); pyrimidine operon attenuation protein / uracil phosphoribosyltransferase: pyrR (KW076_07740).
UMP => Uridine. UMP + H2O <=> Uridine + Orthophosphate (R00963, EC 3.1.3.5). Catalysed by 5'-nucleotidase: KW076_00120.
Uridine => UMP. ATP + Uridine <=> ADP + UMP (R00964, EC 2.7.1.48). Catalysed by uridine kinase: KW076_08740.
Uridine => UMP. GTP + Uridine <=> GDP + UMP (R00968, EC 2.7.1.48). Catalysed by uridine kinase: KW076_08740.
CMP => Cytidine. CMP + H2O <=> Cytidine + Orthophosphate (R00511, EC 3.1.3.5). Catalysed by 5'-nucleotidase: KW076_00120.
Cytidine => CMP. ATP + Cytidine <=> ADP + CMP (R00513, EC 2.7.1.48). Catalysed by uridine kinase: KW076_08740.
CMP <=> CDP. ATP + CMP <=> ADP + CDP (R00512, EC 2.7.4.25). Catalysed by CMP/dCMP kinase: cmk (KW076_07055).
Cytidine => CMP. GTP + Cytidine <=> GDP + CMP (R00517, EC 2.7.1.48). Catalysed by uridine kinase: KW076_08740.
Cytidine => Uridine. Cytidine + H2O <=> Uridine + Ammonia (R01878, EC 3.5.4.5). Catalysed by cytidine deaminase: KW076_11945.
dUMP => dUDP. ATP + dUMP <=> ADP + dUDP (R02098, EC 2.7.4.9). Catalysed by dTMP kinase: tmk.
dUMP => Deoxyuridine. dUMP + H2O <=> Deoxyuridine + Orthophosphate (R02102, EC 3.1.3.5). Catalysed by 5'-nucleotidase: KW076_00120.
Deoxyuridine => dUMP. ATP + Deoxyuridine <=> ADP + dUMP (R02099, EC 2.7.1.21). Catalysed by thymidine kinase: KW076_00860.
dCMP => Deoxycytidine. dCMP + H2O <=> Deoxycytidine + Orthophosphate (R01664, EC 3.1.3.5). Catalysed by 5'-nucleotidase: KW076_00120.
dCMP <=> dCDP. ATP + dCMP <=> ADP + dCDP (R01665, EC 2.7.4.25). Catalysed by CMP/dCMP kinase: cmk.
Deoxycytidine => Deoxyuridine. Deoxycytidine + H2O <=> Deoxyuridine + Ammonia (R02485, EC 3.5.4.5). Catalysed by cytidine deaminase: KW076_11945.
dCTP => dUTP. dCTP + H2O <=> dUTP + Ammonia (R02325, EC 3.5.4.13). Catalysed by dCTP deaminase: dcd (KW076_04560).
dTMP => Thymidine. dTMP + H2O <=> Thymidine + Orthophosphate (R01569, EC 3.1.3.5). Catalysed by 5'-nucleotidase: KW076_00120.
Thymidine => dTMP. ATP + Thymidine <=> ADP + dTMP (R01567, EC 2.7.1.21). Catalysed by thymidine kinase: KW076_00860.
Thymidine <=> Thymine. Thymidine + Orthophosphate <=> Thymine + 2-Deoxy-D-ribose 1-phosphate (R01570, EC 2.4.2.4). Catalysed by thymidine phosphorylase: KW076_11940.
dTTP => dTMP. dTTP + H2O <=> dTMP + Diphosphate (R11323, EC 3.6.1.-). Catalysed by nucleoside triphosphate pyrophosphatase: KW076_11450.
Inosine => Hypoxanthine. Inosine + H2O <=> Hypoxanthine + D-Ribose (R01770, EC 3.2.2.1). Catalysed by purine nucleosidase: KW076_10970.
Adenosine => Adenine. Adenosine + H2O <=> Adenine + D-Ribose (R01245, EC 3.2.2.1). Catalysed by purine nucleosidase: KW076_10970.
Adenosine <=> Adenine. Adenosine + Orthophosphate <=> Adenine + alpha-D-Ribose 1-phosphate (R01561, EC 2.4.2.1). Catalysed by purine-nucleoside phosphorylase: KW076_11475; purine-nucleoside/S-methyl-5'-thioadenosine phosphorylase / adenosine deaminase: KW076_07235.
Xanthine => Xanthosine 5'-phosphate. Xanthosine 5'-phosphate + Diphosphate <=> Xanthine + 5-Phospho-alpha-D-ribose 1-diphosphate (R02142, EC 2.4.2.8). Catalysed by hypoxanthine phosphoribosyltransferase: hpt.
Xanthosine 5'-phosphate => Xanthosine. Xanthosine 5'-phosphate + H2O <=> Xanthosine + Orthophosphate (R02719, EC 3.1.3.5). Catalysed by 5'-nucleotidase: KW076_00120.
Xanthosine => Xanthine. Xanthosine + H2O <=> Xanthine + D-Ribose (R02143, EC 3.2.2.1). Catalysed by purine nucleosidase: KW076_10970.
Xanthosine <=> Xanthine. Xanthosine + Orthophosphate <=> Xanthine + alpha-D-Ribose 1-phosphate (R02297, EC 2.4.2.1). Catalysed by purine-nucleoside phosphorylase: KW076_11475.
UTP => UMP. UTP + H2O <=> UMP + Diphosphate (R00662, EC 3.6.1.-). Catalysed by nucleoside triphosphate pyrophosphatase: KW076_11450.
CTP => CMP. CTP + H2O <=> CMP + Diphosphate (R00515, EC 3.6.1.-). Catalysed by nucleoside triphosphate pyrophosphatase: KW076_11450.
Guanosine => Guanine. Guanosine + H2O <=> Guanine + D-Ribose (R01677, EC 3.2.2.1). Catalysed by purine nucleosidase: KW076_10970.
XTP => Xanthosine 5'-phosphate. XTP + H2O <=> Xanthosine 5'-phosphate + Diphosphate (R02720, EC 3.6.1.66). Catalysed by XTP/dITP diphosphohydrolase: rdgB (KW076_10085).
dIDP <=> dITP. ATP + dIDP <=> ADP + dITP (R03530, EC 2.7.4.6). Catalysed by nucleoside-diphosphate kinase: ndk.
dITP => 2'-Deoxyinosine 5'-phosphate. dITP + H2O <=> 2'-Deoxyinosine 5'-phosphate + Diphosphate (R03531, EC 3.6.1.66). Catalysed by XTP/dITP diphosphohydrolase: rdgB.
2'-Deoxyinosine 5'-phosphate => Deoxyinosine. 2'-Deoxyinosine 5'-phosphate + H2O <=> Deoxyinosine + Orthophosphate (R12958, EC 3.1.3.5). Catalysed by 5'-nucleotidase: KW076_00120.
Deoxyinosine <=> Hypoxanthine. Deoxyinosine + Orthophosphate <=> Hypoxanthine + 2-Deoxy-D-ribose 1-phosphate (R02748, EC 2.4.2.1). Catalysed by purine-nucleoside phosphorylase: KW076_11475.
IDP <=> ITP. ATP + IDP <=> ADP + ITP (R00722, EC 2.7.4.6). Catalysed by nucleoside-diphosphate kinase: ndk.
dAMP <=> dADP. ATP + dAMP <=> ADP + dADP (R01547, EC 2.7.4.3). Catalysed by adenylate kinase: KW076_05565.
dAMP => Deoxyadenosine. dAMP + H2O <=> Deoxyadenosine + Orthophosphate (R02088, EC 3.1.3.5). Catalysed by 5'-nucleotidase: KW076_00120.
Deoxyadenosine => Deoxyinosine. Deoxyadenosine + H2O <=> Deoxyinosine + Ammonia (R02556, EC 3.5.4.4). Catalysed by adenosine deaminase: KW076_11930.
Deoxyadenosine <=> Adenine. Deoxyadenosine + Orthophosphate <=> Adenine + 2-Deoxy-D-ribose 1-phosphate (R02557, EC 2.4.2.1). Catalysed by purine-nucleoside phosphorylase: KW076_11475.

Modules complete in this genome
Adenine ribonucleotide biosynthesis, IMP => ADP,ATP (M00049)
Guanine ribonucleotide biosynthesis, IMP => GDP,GTP (M00050)
Deoxyribonucleotide biosynthesis, ADP/GDP/CDP/UDP => dATP/dGTP/dCTP/dUTP (M00053)
Pyrimidine deoxyribonucleotide biosynthesis, UDP => dTTP (M00938)
